iThom (maureencarey/paradigm), a genome-scale metabolic model of an organism or community that the file does not name: subsystems with one or two reactions
The model file names no subsystems; reactions are grouped by the subsystem or pathway that their identifiers have in BiGG, VMH, KEGG or MetaCyc, so a group may be only a fragment of its pathway.

1. Nucleoside-triphosphatase (ATP), EC 3.6.3.3, 3.6.3.38, 3.6.3.28, 3.6.3.21, 3.6.3.32, 3.6.3.34, 3.6.3.31, 3.6.3.20, 3.6.3.47, 3.6.3.41, 3.6.4.3, 3.6.4.7, 3.6.3.51, 3.6.4.1, 3.6.4.11, 3.6.3.6, 3.6.3.26, 3.6.3.7, 3.6.3.4, 3.6.3.49, 3.6.4.6, 3.6.4.9, 3.6.3.11, 3.6.1.3, 3.6.3.22, 3.6.3.5, 3.6.3.29, 3.6.3.18, 3.6.3.42, 3.6.3.17, 3.6.3.44, 3.6.3.19, 3.6.3.2, 3.6.3.25, 3.6.3.14, 3.6.4.8, 3.6.3.43, 3.6.3.30, 3.6.3.23, 3.6.3.8, 3.6.3.37, 3.6.3.15, 3.6.3.48, 3.6.3.36, 3.6.3.12, 3.6.4.4, 3.6.3.27, 3.6.3.24, 3.6.3.52, 3.6.3.1, 3.6.4.5, 3.6.3.54, 3.6.3.39, 3.6.1.8, 3.6.4.13, 3.6.3.10, 3.6.3.16, 3.6.1.15, 3.6.1.5, 3.6.4.2, 3.6.3.33, 3.6.3.50, 3.6.3.35, 3.6.4.12, 3.6.3.9, 3.6.3.40, 3.6.4.10, 3.6.3.53, 3.6.3.46
   ATP + H2O → ADP + H+ + Phosphate  (cytoplasm)
2. ATP maintenance requirement, EC 3.6.3.3, 3.6.3.38, 3.6.3.28, 3.6.3.21, 3.6.3.32, 3.6.3.34, 3.6.3.31, 3.6.3.20, 3.6.3.47, 3.6.3.41, 3.6.4.3, 3.6.4.7, 3.6.3.51, 3.6.4.1, 3.6.4.11, 3.6.3.6, 3.6.3.26, 3.6.3.7, 3.6.3.4, 3.6.3.49, 3.6.4.6, 3.6.4.9, 3.6.3.11, 3.6.1.3, 3.6.3.22, 3.6.3.5, 3.6.3.29, 3.6.3.18, 3.6.3.42, 3.6.3.17, 3.6.3.44, 3.6.3.19, 3.6.3.2, 3.6.3.25, 3.6.3.14, 3.6.4.8, 3.6.3.43, 3.6.3.30, 3.6.3.23, 3.6.3.8, 3.6.3.37, 3.6.3.15, 3.6.3.48, 3.6.3.36, 3.6.3.12, 3.6.4.4, 3.6.3.27, 3.6.3.24, 3.6.3.52, 3.6.3.1, 3.6.4.5, 3.6.3.54, 3.6.3.39, 3.6.1.8, 3.6.4.13, 3.6.3.10, 3.6.3.16, 3.6.1.15, 3.6.1.5, 3.6.4.2, 3.6.3.33, 3.6.3.50, 3.6.3.35, 3.6.4.12, 3.6.3.9, 3.6.3.40, 3.6.4.10, 3.6.3.53, 3.6.3.46
   ATP + H2O → ADP + H+ + Phosphate  (cytoplasm)
   Genes: THOM_0153 or THOM_0387 or THOM_0525 or THOM_0590 or THOM_0737 or THOM_0772 or THOM_0840 or THOM_0902 or THOM_1356 or THOM_1398 or THOM_1831 or THOM_1868 or THOM_2043 or THOM_2049 or THOM_2583 or THOM_2798 or THOM_3031 or THOM_3057 or THOM_3230
Subsystem: Biomass and maintenance functions

1. Methylenetetrahydrofolate dehydrogenase (NADP), EC 1.5.1.5
   5,10-Methylenetetrahydrofolate + Nicotinamide adenine dinucleotide phosphate ⇌ 5,10-Methenyltetrahydrofolate + Nicotinamide adenine dinucleotide phosphate - reduced  (cytoplasm)
2. Tetrahydrofolate aminomethyltransferase, EC 2.1.2.10
   H2O + 5,10-Methenyltetrahydrofolate → 5-Formyltetrahydrofolate + H+  (cytoplasm)
Subsystem: Folate Metabolism

1. N acetylglucosamine 6 phosphate synthase, EC 2.3.1.4
   Acetyl-CoA + D-Glucosamine 6-phosphate → N-Acetyl-D-glucosamine 6-phosphate + Coenzyme A + H+  (cytoplasm)
2. Phosphoacetylglucosamine mutase, EC 5.4.2.3
   N-Acetyl-D-glucosamine 6-phosphate → N-Acetyl-D-glucosamine 1-phosphate  (cytoplasm)
Subsystem: Aminosugars metabolism

1. Chitin synthase
   UDP-N-acetyl-D-galactosamine → Chitin monomer + H+ + UDP  (cytoplasm)
Subsystem: Glutamate metabolism

1. Glycerol-3-phosphate cytidylyltransferase, EC 2.7.7.39
   CTP + Glycerol 3-phosphate + H+ → CDPglycerol + Diphosphate  (cytoplasm)
Subsystem: Teichoic acid biosynthesis

1. UDP-N-acetylglucosamine 4-epimerase, EC 5.1.3.2, 5.1.3.7
   UDP-N-acetyl-D-glucosamine → UDP-N-acetyl-D-galactosamine  (cytoplasm)
Subsystem: Aminosugar metabolism

1. 4 oxalocrotonate decarboxylase
   H+ + 4-oxalocrotonate → CO2 + 2-Oxopent-4-enoate  (cytoplasm)
2. 4 oxalocrotonate decarboxylase p xylene, EC 4.1.1.77
   2-oxo-5-methyl-cis-muconate + H+ → 2-Hydroxy-cis-hex-2,4-dienoate + CO2  (cytoplasm)
Subsystem: Aromatic Compounds Degradation, Toluene Pathway

1. Pyruvate dehydrogenase (lipoamide), EC 1.2.4.1
   H+ + Lipoamide + Pyruvate → S-Acetyldihydrolipoamide + CO2  (cytoplasm)
Subsystem: Gluconeogenesis

1. DASYN HP, EC 2.7.7.41
   CTP + H+ + Phosphatidic acid Hp specific → CDP-Diacylglycerol Hp specific + Diphosphate  (cytoplasm)
Subsystem: Glycerolipid Synthesis

1. GRTT2
   3-hydroxy-geranyl diphsophate + Isopentenyl diphosphate → 3-hydroxy-farnesyl diphosphate + Diphosphate  (cytoplasm)
2. FRTT2
   3-hydroxy-farnesyl diphosphate + Isopentenyl diphosphate → 3-hydroxy-geranylgeranyl diphosphate + Diphosphate  (cytoplasm)
Subsystem: Lipid & Cell Wall Metabolism

1. Ferrocytochrome b5 recycle, cytosol
   Ferricytochrome b5 → Ferrocytochrome b5  (cytoplasm)
Subsystem: Cofactor recycling

1. D-glucosamine-6-phosphate aminohydrolase (ketol isomerizing), EC 3.5.99.6
   D-Glucosamine 6-phosphate + H2O → Beta-D-Fructose 6-phosphate + Ammonium  (cytoplasm)
2. L-glutamine:D-fructose-6-phosphate isomerase (deaminating), EC 2.6.1.16
   Beta-D-Fructose 6-phosphate + L-Glutamine → D-Glucosamine 6-phosphate + L-Glutamate  (cytoplasm)
Subsystem: Amino sugar and nucleotide sugar metabolism

1. Monoethylglycinexylidide amidohydrolase, EC 3.1.1.1
   H2O + Monoethylglycinexylidide → 2,6-Dimethylaniline + N-Ethylglycine + H+  (extracellular)
2. Lidocaine amidohydrolase, EC 3.1.1.1
   H2O + Lidocaine → 2,6-Dimethylaniline + N,N-Diethylglycine + H+  (extracellular)
   Genes: THOM_0815
Subsystem: Drug metabolism - cytochrome P450

1. Cytochrome P-450 reductase, cytosol, EC 1.6.2.4
   Oxidized flavoprotein (cytochrome P-450) + H+ + Nicotinamide adenine dinucleotide phosphate - reduced → Reduced flavoprotein (cytochrome P-450) + Nicotinamide adenine dinucleotide phosphate  (cytoplasm)
2. Thioguanine phosphoribosyltransferase, EC 2.4.2.8
   5-Phospho-alpha-D-ribose 1-diphosphate + Thioguanine → 6-Thioguanosine monophosphate + Diphosphate  (cytoplasm)
   Genes: THOM_0421
Subsystem: Drug metabolism - other enzymes

1. ATP:pantothenoyl-L-cysteine 4'-phosphotransferase, EC 2.7.1.33
   ATP + N-Pantothenoylcysteine → N-((R)-4-Phosphopantothenoyl)-L-cysteine + ADP + H+  (cytoplasm)
2. ATP:pantetheine 4'-phosphotransferase, EC 2.7.1.34, 2.7.1.33
   ATP + Pantetheine → ADP + H+ + Pantetheine 4'-phosphate  (cytoplasm)
Subsystem: Pantothenate and CoA biosynthesis

1. Pyridoxamine:oxygen oxidoreductase (deaminating), EC 1.4.3.5
   H2O + O2 + Pyridoxamine → Hydrogen peroxide + Ammonium + Pyridoxal  (cytoplasm)
2. Pyridoxine oxidase, EC 1.4.3.5, 1.1.3.12
   O2 + Pyridoxine → Hydrogen peroxide + Pyridoxal  (cytoplasm)
Subsystem: Vitamin B6 metabolism

1. Phosphatidate cytidylyltransferase
   0.01 1 2 diacyl sn glycerol 3 phosphate + CTP + H+ → 0.01 CDPdiacylglycerol B subtilis + Diphosphate  (cytoplasm)
2. Phosphatidylserine decarboxylase
   0.01 Phosphatidylserine B subtilis → CO2 + 0.01 Phosphatidylethanolamine B subtilis  (cytoplasm)
Subsystem: Lipids

1. Superoxide dismutase, EC 1.15.1.1
   2 H+ + 2 Superoxide anion → Hydrogen peroxide + O2  (cytoplasm)
Subsystem: ROS Detoxification

1. Hydrogen peroxide reductase (thioredoxin), EC 1.11.1.16, 1.11.1.15
   Hydrogen peroxide + Reduced thioredoxin → 2 H2O + Oxidized thioredoxin  (cytoplasm)
Subsystem: Cofactor and Prosthetic Group Metabolism

1. Arabinose reductase, EC 1.1.1.2, 1.1.1.21
   L-Arabinose + H+ + Nicotinamide adenine dinucleotide phosphate - reduced → L Arabinitol + Nicotinamide adenine dinucleotide phosphate  (cytoplasm)
2. UDP-glucuronate glucuronohydrolase, EC 2.4.1.17
   H2O + UDP-D-glucuronate → D-Glucuronate + H+ + UDP  (cytoplasm)
   Genes: THOM_2753
Subsystem: Pentose and glucuronate interconversions

1. DCMP deaminase, EC 3.5.4.12
   DCMP + H2O + H+ → DUMP + Ammonium  (cytoplasm)
2. Uridine kinase (ITP:Uridine), EC 2.7.1.48
   ITP + Uridine → H+ + IDP + UMP  (cytoplasm)
Subsystem: Pyrimidine metabolism

1. 2 5 diamino 6 ribitylamino 4 3H  pyrimidinone 5  phosphate deaminase
   2 5 diamino 6 ribitylamino 4 3H pyrimidinone 5 phosphate + H2O + H+ → 5-Amino-6-(5'-phosphoribitylamino)uracil + Ammonium  (cytoplasm)
Subsystem: Riboflavin metabolism

1. Xylose reductase, EC 1.1.1.21, 1.1.1.307
   H+ + Nicotinamide adenine dinucleotide phosphate - reduced + D-Xylose → Nicotinamide adenine dinucleotide phosphate + Xylitol  (cytoplasm)
Subsystem: Xylose Metabolism

1. ATP synthase (10 protons for three ATP)
   3 ADP [cytoplasm] + 10 H+ [extracellular] + 3 Phosphate [cytoplasm] → 3 ATP [cytoplasm] + 3 H2O [cytoplasm] + 7 H+ [cytoplasm]
Subsystem: Energy Metabolism

1. ATP:pantetheine-4'-phosphate adenylyltransferase, EC 2.7.7.3
   ATP + 2 H+ + Pantetheine 4'-phosphate → Dephospho-CoA + Diphosphate  (cytoplasm)
Subsystem: Cofactor and Prosthetic Group Biosynthesis, Pantothenate and CoA Biosynthesis

1. Arabinose reductase, EC 1.1.1.2, 1.1.1.21
   L-Arabinose + H+ + Nicotinamide adenine dinucleotide phosphate - reduced → L Arabinitol + Nicotinamide adenine dinucleotide phosphate  (cytoplasm)
2. FORAMD, EC 3.5.1.49
   Formamide + H2O → Formate + Ammonium  (cytoplasm)
Subsystem: Carbohydrates and related molecules

1. Phospholipase B  phosphatidylcholine   yeast specific
   H2O + 0.005 Phosphatidylcholine yeast specific → 0.02 Decanoate (n-C10:0) + 0.06 Dodecanoate (n-C12:0) + 0.5 Sn-Glycero-3-phosphocholine + H+ + 0.27 Hexadecanoate (n-C16:0) + 0.17 Hexadecenoate (n-C16:1) + 0.05 Octadecanoate (n-C18:0) + 0.24 Octadecenoate (n-C18:1) + 0.09 Octadecadienoate n C182 + 0.1 Tetradecanoate (n-C14:0)  (cytoplasm)
Subsystem: Phospholipid Metabolism

1. HBZOPT6
   4-Hydroxybenzoate + All-trans-Octaprenyl diphosphate (5 repeating units) → 3 Hexaprenyl 4 hydroxybenzoate + Diphosphate  (cytoplasm)
2. OHPHM6n
   2-Octaprenyl-6-hydroxyphenol (5 repeating units) + S-Adenosyl-L-methionine → 2-Octaprenyl-6-methoxyphenol (5 repeating units) + S-Adenosyl-L-homocysteine + H+  (cytoplasm)
Subsystem: Quinone Biosynthesis

1. NTRARz
   Nitrate + Reduced thioredoxin → H2O + Nitrite + Oxidized thioredoxin  (cytoplasm)
Subsystem: Nitrite metabolism

1. 2-[hydroxy(phenyl)methyl]-succinyl-CoA dehydrogenase
   (Hydroxymethylphenyl)succinyl-CoA + Nicotinamide adenine dinucleotide → H+ + Nicotinamide adenine dinucleotide - reduced + O-Succinylbenzoyl-CoA  (cytoplasm)
Subsystem: Aromatic Compound degradation

1. UDP-GlcNAc:dolichyl-phosphate N-acetylglucosaminephosphotransferase
   Dolichol phosphate C15H27O4P + 2 H+ + UDP-N-acetyl-D-glucosamine → PP-Dol(-a1)GlcNAc + UMP  (cytoplasm)
2. Dolichyl-phosphate beta-D-mannosyltransferase
   Dolichol phosphate C15H27O4P + GDP-D-mannose → Dolichyl phosphate D mannose + GDP  (cytoplasm)
Subsystem: N-Glycan biosynthesis

1. (FeFe)-hydrogenase, cytoplasm, EC 1.12.7.2, 1.12.99.-
   2 Reduced ferredoxin → 2 Oxidized ferredoxin + Hydrogen + 2 H+  (cytoplasm)
Subsystem: Pyruvate metabolism;Glyoxylate metabolism

1. Inorganic diphosphatase, EC 3.6.1.1
   H2O + Diphosphate → H+ + 2 Phosphate  (cytoplasm)
2. Malate synthase, EC 2.3.3.9
   Acetyl-CoA + Glyoxylate + H2O → Coenzyme A + H+ + L-Malate  (cytoplasm)
Subsystem: Anaplerotic Reactions

1. G glutamyltransferase, EC 2.3.2.2
   L-Alanine + Reduced glutathione → Cys Gly + 5 L Glutamyl L alanine  (cytoplasm)
Subsystem: Other Amino Acid Metabolism

1. Pseudouridylate synthase
   2 H+ + Alpha-D-Ribose 5-phosphate + Uracil → H2O + Pseudouridine 5 phosphate C9H11N2O9P  (cytoplasm)
Subsystem: Translation

1. Glycerol-3-phosphate dehydrogenase (FAD), EC 1.1.5.3, 1.1.99.5
   Flavin adenine dinucleotide oxidized + Glycerol 3-phosphate → Dihydroxyacetone phosphate + Flavin adenine dinucleotide reduced  (cytoplasm)
Subsystem: Central Metabolism

1. CYTBD2
   2 H+ [cytoplasm] + Menaquinol 8 [cytoplasm] + 0.5 O2 [cytoplasm] → H2O [cytoplasm] + 2 H+ [extracellular] + Menaquinone 8 [cytoplasm]
Subsystem: Redox Metabolism

1. Stearoyl-CoA delta9-desaturase, EC 1.14.19.1
   2 Ferrocytochrome b5 + 2 H+ + O2 + Stearoyl-CoA (n-C18:0CoA) → 2 Ferricytochrome b5 + 2 H2O + (9Z)-octadecenoyl-coa  (cytoplasm)
Subsystem: Biosynthesis of unsaturated fatty acids

1. Acetoin dehydrogenase
   R Acetoin + Coenzyme A + Nicotinamide adenine dinucleotide → Acetaldehyde + Acetyl-CoA + H+ + Nicotinamide adenine dinucleotide - reduced  (cytoplasm)
Subsystem: Alternate Carbon, Butanediol Metabolism

1. DTTP nucleotidohydrolase Pyrimidine metabolism EC:3.6.1.39, EC 3.6.1.5
   DTTP + H2O → DTDP + H+ + Phosphate  (extracellular)
   Genes: THOM_0123
Subsystem: Pyrimidine catabolism

1. Isocitrate:NADP+ oxidoreductase (decarboxylating) Citrate cycle (TCA cycle) EC:1.1.1.42
   Isocitrate + Nicotinamide adenine dinucleotide phosphate → Oxalatosuccinate(3-) + H+ + Nicotinamide adenine dinucleotide phosphate - reduced  (cytoplasm)
   Genes: THOM_0159 or THOM_0520 or THOM_1267
Subsystem: Citrate cycle (TCA cycle)

1. Acyl Carrier Protein Synthase, EC 3.6.1.-
   Coenzyme A + H2O → 2 H+ + Pantetheine 4'-phosphate + Adenosine 3',5'-bisphosphate  (cytoplasm)
   Genes: THOM_0212 or THOM_0541 or THOM_0584 or THOM_1930 or THOM_2277 or THOM_2474 or THOM_2731 or THOM_2906
Subsystem: Vitamins and Cofactor Biosynthesis

1. Fe(II):oxygen oxidoreductase Porphyrin and chlorophyll metabolism EC:1.16.3.1
   4 Fe2+ + 4 H+ + O2 → 4 Iron (Fe3+) + 2 H2O  (extracellular)
   Genes: THOM_0826 or THOM_1399
2. Heme O monooxygenase  mitochondrial
   Heme O C49H56FeN4O5 + Nicotinamide adenine dinucleotide - reduced + O2 → H2O + Heme A C49H55FeN4O6 + Nicotinamide adenine dinucleotide  (cytoplasm)
Subsystem: Porphyrin and chlorophyll metabolism

1. Cyanide sulfurtransferase, EC 2.8.1.1
   Hydrogen cyanide + Thiosulfate → H+ + Sulfite + Thiocyanate  (cytoplasm)
   Genes: THOM_0999
Subsystem: Sulfite metabolism

1. Phenylacetyl CoA thioesterase, EC 3.1.2.-, 3.1.2.23, 3.1.2.20
   H2O + Phenylacetyl-CoA → Coenzyme A + Phenylacetic acid  (cytoplasm)
   Genes: THOM_1232 or THOM_1934
Subsystem: Aromatic Acid Breakdown

1. Anthranilate phosphoribosyltransferase, EC 2.4.2.18
   Anthranilate + 5-Phospho-alpha-D-ribose 1-diphosphate → Diphosphate + N-(5-Phospho-D-ribosyl)anthranilate  (cytoplasm)
   Genes: THOM_1635
Subsystem: Tyrosine, Tryptophan, and Phenylalanine Metabolism

1. 5'-nucleotidase, EC 3.1.3.5, 3.1.3.-
   H2O + Nicotinate D-ribonucleotide → Nicotinate D-ribonucleoside + Phosphate  (cytoplasm)
   Genes: THOM_1720 or THOM_1839
Subsystem: NAD Metabolism

1. ATP:pantothenate 4-phosphotransferase Pantothenate and CoA biosynthesis EC:2.7.1.33
   N-[(R)-pantothenoyl]-L-cysteinate + ATP → N-((R)-4-Phosphopantothenoyl)-L-cysteine + ADP + H+  (cytoplasm)
   Genes: THOM_2001
Subsystem: CoA Catabolism

1. GTP 7,8-8,9-dihydrolase Folate biosynthesis EC:3.5.4.16
   2,5-Diaminopyrimidine nucleoside triphosphate + 4 H+ → 2,5-Diamino-6-(5-triphosphoryl-3,4-trihydroxy-2-oxopentyl)- amino-4-oxopyrimidine  (cytoplasm)
   Genes: THOM_2183
Subsystem: TETRAHYDROBIOPTERIN METABOLISM

1. UDP-N-acetylglucosamine-N-acetylmuramyl-(pentapeptide)pyrophosphoryl-undecaprenol N-acetylglucosamine transferase, EC 2.4.1.227
   Undecaprenyl-diphospho-N-acetylmuramoyl-L-alanyl-gamma-D-glutamyl-L-lysyl-D-alanyl-D-alanine + UDP-N-acetyl-D-glucosamine → H+ + Undecaprenyl-diphospho-N-acetylmuramoyl-(N-acetylglucosamine)-L-alanyl-gamma-D-glutamyl-L-lysyl-D-alanyl-D-alanine + UDP  (cytoplasm)
   Genes: THOM_2263
Subsystem: Peptidoglycan Metabolism

1. Sucrose transport in via ABC transport
   ATP [cytoplasm] + H2O [cytoplasm] + Sucrose [extracellular] → ADP [cytoplasm] + H+ [cytoplasm] + Phosphate [cytoplasm] + Sucrose [cytoplasm]
Subsystem: SUC transport

1. CDP-diacylglycerol synthase (18:1(9Z)/16:0)
   CTP + H+ + 1-(9Z)-octadecenoyl,2-hexadecanoyl-sn-glycerol 3-phosphate → CDP-1-(11Z)-octadecenoyl,2-hexadecanoyl-sn-glycerol + Diphosphate  (cytoplasm)
Subsystem: Phosphoglycerolipid metabolism

1. Acetolactate synthase (step 1)
   H+ + Pyruvate + Thiamine diphosphate → 2-(alpha-Hydroxyethyl)thiamine diphosphate + CO2  (cytoplasm)
Subsystem: Glycolysis/Gluconeogensis/Butanoate metabolism

1. Glucose-1-phosphate adenylyltransferase (chloroplast), EC 2.7.7.27
   ATP + D-Glucose 1-phosphate → ADPglucose + Diphosphate  (cytoplasm)
   Genes: THOM_1746 or THOM_1945
Subsystem: Starch metabolism

1. Saccharopine dehydrogenase (NAD, L-glutamate forming), mitochondrial, EC 1.5.1.10, 1.5.1.9
   H2O + Nicotinamide adenine dinucleotide phosphate + L Saccharopine → L 2 Aminoadipate 6 semialdehyde + L-Glutamate + H+ + Nicotinamide adenine dinucleotide phosphate - reduced  (cytoplasm)
   Genes: THOM_0049 or THOM_0050
Subsystem: Lysine metabolism

1. Sedoheptulose 1,7-bisphosphate D-glyceraldehyde-3-phosphate-lyase, EC 4.1.2.13
   Dihydroxyacetone phosphate + D-Erythrose 4-phosphate → Sedoheptulose 1,7-bisphosphate  (cytoplasm)
Subsystem: Carbon fixation

1. Transketolase 2, EC 2.2.1.1
   D-Erythrose 4-phosphate + D-Xylulose 5-phosphate → Beta-D-Fructose 6-phosphate + Glyceraldehyde 3-phosphate  (cytoplasm)
Subsystem: Pentose phosphate pathway;Carbon fixation

1. Pyruvate dehydrogenase (lipoamide), chloroplast irreversible, EC 1.2.4.1
   2-(alpha-Hydroxyethyl)thiamine diphosphate + Lipoamide → S-Acetyldihydrolipoamide + Thiamine diphosphate  (cytoplasm)
Subsystem: Glycolysis / Gluconeogenesis;Alanine and aspartate metabolism

1. N-(5-Phospho-D-ribosyl)anthranilate:pyrophosphate phosphoribosyl-transferase, EC 2.4.2.18
   Anthranilate + 5-Phospho-alpha-D-ribose 1-diphosphate → H+ + Diphosphate + N-(5-Phospho-D-ribosyl)anthranilate  (cytoplasm)
   Genes: THOM_1635
Subsystem: Phenylalanine, tyrosine and tryptophan biosynthesis

1. Alpha-carotene hydroxylase (alpha-cryptoxanthin forming)
   Alpha-Carotene + H+ + Nicotinamide adenine dinucleotide phosphate - reduced + O2 → Alpha-Cryptoxanthin + H2O + Nicotinamide adenine dinucleotide phosphate  (cytoplasm)
2. Zeinoxanthin hydroxylase, EC 1.14.99.45
   H+ + Nicotinamide adenine dinucleotide phosphate - reduced + O2 + Zeinoxanthin → H2O + Lutein + Nicotinamide adenine dinucleotide phosphate  (cytoplasm)
Subsystem: Carotenoid biosynthesis

1. Glucan hydrolysis by beta-1,4- and beta-1,3 glucosidase
   Beta-1,3/1,4-glucan (Barley, n=6, Glc beta1->3,4 Glc) + 5 H2O → 6 D-Glucose  (cytoplasm)
2. Glucan hydrolysis by beta-1,4- and beta-1,3 glucosidase
   Beta-1,3/1,4-glucan (Barley, n=1500, Glc beta1->3,4 Glc) + 249 H2O → 250 Beta-1,3/1,4-glucan (Barley, n=6, Glc beta1->3,4 Glc)  (extracellular)
Subsystem: Glucan Metabolism

1. Gylcine dehydrogenase (deamidating)
   Glycine + H2O + Nicotinamide adenine dinucleotide → Glyoxylate + H+ + Nicotinamide adenine dinucleotide - reduced + Ammonium  (cytoplasm)
Subsystem: Photorespiration/Glyoxylate Degredation

1. Malate dehydrogenase (menaquinone 8 as acceptor)
   L-Malate + Menaquinone 8 → Menaquinol 8 + Oxaloacetate  (cytoplasm)
2. Citrate synthase, EC 2.3.3.16, 2.3.3.1, 2.3.3.3
   Acetyl-CoA + H2O + Oxaloacetate → Citrate + Coenzyme A + H+  (cytoplasm)
Subsystem: Citric Acid Cycle

1. Phosphoserine:homoserine phosphotransferase
   L-Homoserine + O-Phospho-L-serine → O-Phospho-L-homoserine + L-Serine  (cytoplasm)
Subsystem: Amino Acid Metabolism

1. Aspartate-semialdehyde dehydrogenase, EC 1.2.1.11
   4-Phospho-L-aspartate + H+ + Nicotinamide adenine dinucleotide phosphate - reduced → L-Aspartate 4-semialdehyde + Nicotinamide adenine dinucleotide phosphate + Phosphate  (cytoplasm)
2. Homoserine dehydrogenase, EC 1.1.1.3
   L-Aspartate 4-semialdehyde + H+ + Nicotinamide adenine dinucleotide phosphate - reduced → L-Homoserine + Nicotinamide adenine dinucleotide phosphate  (cytoplasm)
Subsystem: Glycine, serine and threonine metabolism;Lysine biosynthesis

1. D1 pyrroline 5 carboxylate dehydrogenase  mitochondrial, EC 1.5.1.12
   L-Glutamate 5-semialdehyde + H2O + Nicotinamide adenine dinucleotide phosphate → L-Glutamate + 2 H+ + Nicotinamide adenine dinucleotide phosphate - reduced  (cytoplasm)
Subsystem: Proline Metabolism

1. Pyridoxal oxidase, EC 1.4.3.5
   2 H2O + Ammonium + 0.5 O2 + Pyridoxal → 2 Hydrogen peroxide + Pyridoxamine  (cytoplasm)
Subsystem: Pyridoxine Metabolism

1. HMR 3951
   Sodium [cytoplasm] + Sulfite [cytoplasm] → Sodium [extracellular] + Sulfite [extracellular]
Subsystem: Secondary transporters

1. Sulfite reductase  NADPH2, EC 1.8.1.2
   3 H2O + Hydrogen sulfide + 3 Nicotinamide adenine dinucleotide phosphate → 4 H+ + 3 Nicotinamide adenine dinucleotide phosphate - reduced + Sulfite  (cytoplasm)
Subsystem: Phosphate and sulfur

1. Glyoxalate carboligase, EC 4.1.1.47
   2 Glyoxylate + H+ → 2-Hydroxy-3-oxopropanoate + CO2  (cytoplasm)
2. Glycerate kinase, EC 2.7.1.31
   ATP + (R)-Glycerate → 3-Phospho-D-glycerate + ADP + H+  (cytoplasm)
Subsystem: Glyoxylate Metabolism

1. Urease, EC 3.5.1.5
   H2O + 2 H+ + Urea CH4N2O → CO2 + 2 Ammonium  (cytoplasm)
Subsystem: UREA CYCLE

1. Histidine degradation to glu l
   3 H2O + L_Histidine → Formamide + L-Glutamate + Ammonium  (cytoplasm)
Subsystem: Amino acid metabolism: Histidine metabolism

1. Arginase, EC 3.5.3.1
   L-Arginine + H2O → Ornithine + Urea CH4N2O  (cytoplasm)
Subsystem: Urea cycle/amino group metabolism